EMBL GEMs Escherichia coli str K 12 substr MG1655: Glycerolipid metabolism
Organism: Escherichia coli str K 12 substr MG1655
3 reactions and 4 genes.
The model file names no subsystems; reactions are grouped by the subsystem or pathway that their identifiers have in BiGG, VMH, KEGG or MetaCyc, so a group may be only a fragment of its pathway.

reaction | equation | compartment | EC | gene rule | PMID
Alcohol dehydrogenase  glycerol  NADP | D-Glyceraldehyde + H+ + Nicotinamide adenine dinucleotide phosphate - reduced => Glycerol + Nicotinamide adenine dinucleotide phosphate | cytosol | 1.1.1.72 | NP_416285.1 | -
Dihydroxyacetone kinase | ATP + Dihydroxyacetone => ADP + Dihydroxyacetone phosphate + H+ | cytosol | 2.7.1.29 | NP_418715.2 | -
D-Glyceraldehyde dehydrogenase | D-Glyceraldehyde + H2O + Nicotinamide adenine dinucleotide => (R)-Glycerate + 2 H+ + Nicotinamide adenine dinucleotide - reduced | cytosol | 1.2.1.3 | NP_417078.4 or NP_418045.4 | -

Genes: NP_416285.1, NP_418715.2, NP_417078.4, NP_418045.4